One subsystem of Achromobacter xylosoxidans GCA_008631215.1 (cristalzucsd/Achromobacter_xylosoxidans), a genome-scale metabolic model of Achromobacter xylosoxidans: 78 reactions and 50 genes.
The model file names no subsystems; reactions are grouped by the subsystem or pathway that their identifiers have in BiGG, VMH, KEGG or MetaCyc, so a group may be only a fragment of its pathway.

1. Hydrogen sulfide oxidation
   2 O2 + Hydrogen sulfide → 2 H+ + Sulfate  (cytoplasm)

2. O2 transport via diffusion (periplasm)
   O2 [periplasm] ⇌ O2 [cytoplasm]
   Genes: none (spontaneous)

3. Enterochelin transport (secretion periplasm)
   H+ [periplasm] + Enterochelin [periplasm] → H+ [cytoplasm] + Enterochelin [extracellular]
   Genes: G_KAA5919233__46__1 [KAA5919233.1]

4. Enterobactin Fe(III) binding (spontaneous)
   Iron (Fe3+) + Enterochelin → Fe-enterobactin  (extracellular)
   Genes: none (spontaneous)

5. NO transport (diffusion)
   Nitric oxide [periplasm] ⇌ Nitric oxide [cytoplasm]
   Genes: none (spontaneous)

6. Nitrious oxide transport (diffusion)
   Nitrous oxide [periplasm] ⇌ Nitrous oxide [cytoplasm]
   Genes: none (spontaneous)

7. Ferrichrome Fe(III)-loading reaction (spontaneous)
   Ferrichrome minus Fe(III) + Iron (Fe3+) → Ferrichrome  (extracellular)
   Genes: none (spontaneous)

8. Aerobactin Fe-loading reaction (spontaneous)
   Aerobactin minus Fe3 + Iron (Fe3+) → Aerobactin  (extracellular)
   Genes: none (spontaneous)

9. Ferroxamine Fe3-loading reaction (spontaneous)
   Iron (Fe3+) + Ferroxamine minus Fe(3) → Generic ferrioxamine-Fe-III  (extracellular)
   Genes: none (spontaneous)

10. Fe(III) hydroxamate Fe-loading reaction (spontaneaous)
   Iron (Fe3+) + Fe(III)hydoxamate, unloaded → Fe(III)hydroxamate  (extracellular)
   Genes: none (spontaneous)

11. Coprogen Fe-loading reaction (spontaneaous)
   Coprogen unloaded (no Fe(III)) + Iron (Fe3+) → Coprogen  (extracellular)
   Genes: none (spontaneous)

12. Ammonia reversible transport (periplasm)
   Ammonium [periplasm] ⇌ Ammonium [cytoplasm]
   Genes: G_KAA5924326__46__1 [KAA5924326.1]

13. Nitrate transport in via nitrite antiport (periplasm)
   Nitrate [periplasm] + Nitrite [cytoplasm] → Nitrite [periplasm] + Nitrate [cytoplasm]
   Genes: G_KAA5926627__46__1 [KAA5926627.1] or G_KAA5925197__46__1 [KAA5925197.1]

14. Tungstate transport via ABC system (periplasm), EC 3.6.3.55
   ATP [cytoplasm] + Tungstate [periplasm] + H2O [cytoplasm] → H+ [cytoplasm] + ADP [cytoplasm] + Phosphate [cytoplasm] + Tungstate [cytoplasm]
   Genes: G_KAA5926471__46__1 [KAA5926471.1] and G_KAA5926470__46__1 [KAA5926470.1] and G_KAA5926469__46__1 [KAA5926469.1]

15. Molybdate transport via ABC system (periplasm), EC 3.6.3.29
   ATP [cytoplasm] + Molybdate [periplasm] + H2O [cytoplasm] → H+ [cytoplasm] + ADP [cytoplasm] + Phosphate [cytoplasm] + Molybdate [cytoplasm]
   Genes: G_KAA5926471__46__1 [KAA5926471.1] and G_KAA5926470__46__1 [KAA5926470.1] and G_KAA5926469__46__1 [KAA5926469.1]

16. Magnesium (Mg+2) ABC transporter (ubtake, periplasm), EC 3.6.3.2
   ATP [cytoplasm] + Magnesium [periplasm] + H2O [cytoplasm] → H+ [cytoplasm] + Magnesium [cytoplasm] + ADP [cytoplasm] + Phosphate [cytoplasm]
   Genes: G_KAA5921855__46__1 [KAA5921855.1]

17. Magnesium (Mg+2) transport in/out via proton antiport (periplasm)
   2 H+ [cytoplasm] + Magnesium [periplasm] ⇌ 2 H+ [periplasm] + Magnesium [cytoplasm]

18. SO2 transport via diffusion (periplasm)
   Sulfur dioxide [periplasm] ⇌ Sulfur dioxide [cytoplasm]
   Genes: none (spontaneous)

19. Sulfate transport in via proton symport (periplasm to cytoplasm)
   H+ [periplasm] + Sulfate [periplasm] → H+ [cytoplasm] + Sulfate [cytoplasm]

20. Calcium / sodium antiporter (1:1)
   Sodium [periplasm] + Calcium [cytoplasm] ⇌ Calcium [periplasm] + Sodium [cytoplasm]

21. Magnesium (+2) transport in via diffusion
   Magnesium [periplasm] → Magnesium [cytoplasm]
   Genes: G_KAA5922033__46__1 [KAA5922033.1]

22. Chloride transport out via proton antiport (2:1) (periplasm)
   H+ [cytoplasm] + 2 Chloride [periplasm] → H+ [periplasm] + 2 Chloride [cytoplasm]
   Genes: G_KAA5919709__46__1 [KAA5919709.1]

23. Dicitrate Fe(III) binding (spontaneous)
   2 Citrate + Iron (Fe3+) → Fe(III)dicitrate  (extracellular)
   Genes: none (spontaneous)

24. Phosphate reversible transport via symport (periplasm)
   H+ [periplasm] + Phosphate [periplasm] → H+ [cytoplasm] + Phosphate [cytoplasm]
   Genes: G_KAA5920361__46__1 [KAA5920361.1]

25. Chloride ion transport in via diffusion (periplasm)
   Chloride [periplasm] → Chloride [cytoplasm]
   Genes: G_KAA5919709__46__1 [KAA5919709.1]

26. Phosphate export via facillated diffusion (periplasm)
   Phosphate [cytoplasm] → Phosphate [periplasm]
   Genes: G_KAA5921123__46__1 [KAA5921123.1]

27. Thiosulfate transport via ABC system (periplasm), EC 3.6.3.25
   ATP [cytoplasm] + H2O [cytoplasm] + Thiosulfate [periplasm] → H+ [cytoplasm] + ADP [cytoplasm] + Phosphate [cytoplasm] + Thiosulfate [cytoplasm]
   Genes: G_KAA5921070__46__1 [KAA5921070.1]

28. Sulfate transport via ABC system (periplasm), EC 3.6.3.25
   ATP [cytoplasm] + H2O [cytoplasm] + Sulfate [periplasm] → H+ [cytoplasm] + ADP [cytoplasm] + Phosphate [cytoplasm] + Sulfate [cytoplasm]
   Genes: G_KAA5921070__46__1 [KAA5921070.1]

29. Aminoalkylphosphonate N-acetyltransferase
   Acetyl-CoA + Aminomethylphosphonate → 2-N-acetamidomethylphosphonate + CoA  (cytoplasm)
   Genes: G_KAA5924760__46__1 [KAA5924760.1]

30. Ferric-dicitrate reductase via nadph
   2 Fe(III)dicitrate + NADPH → H+ + 2 Fe2+ + NADP+ + 4 Citrate  (cytoplasm)
   Genes: G_KAA5922780__46__1 [KAA5922780.1]

31. Iron (Fe+2) transport out via proton antiport (periplasm)
   H+ [periplasm] + Fe2+ [cytoplasm] → Fe2+ [periplasm] + H+ [cytoplasm]
   Genes: G_KAA5925292__46__1 [KAA5925292.1]

32. Ferroxidase, EC 1.16.3.1
   4 Fe2+ + 4 H+ + O2 → 2 H2O + 4 Iron (Fe3+)  (periplasm)
   Genes: G_KAA5918948__46__1 [KAA5918948.1]

33. Iron (III) transport via ABC system (periplasm to cytoplasm), EC 3.6.3.30
   ATP [cytoplasm] + H2O [cytoplasm] + Iron (Fe3+) [periplasm] → H+ [cytoplasm] + ADP [cytoplasm] + Phosphate [cytoplasm] + Iron (Fe3+) [cytoplasm]

34. Iron (II) transport in via proton symport (periplasm)
   Fe2+ [periplasm] + H+ [periplasm] → H+ [cytoplasm] + Fe2+ [cytoplasm]
   Genes: G_KAA5925757__46__1 [KAA5925757.1]

35. Iron (+2) transport in via permease (no H+)
   Fe2+ [periplasm] → Fe2+ [cytoplasm]
   Genes: G_KAA5922927__46__1 [KAA5922927.1]

36. Phosphate transport via ABC system (uptake, periplasm), EC 3.6.3.27
   ATP [cytoplasm] + H2O [cytoplasm] + Phosphate [periplasm] → H+ [cytoplasm] + ADP [cytoplasm] + 2 Phosphate [cytoplasm]
   Genes: G_KAA5920472__46__1 [KAA5920472.1] and G_KAA5920470__46__1 [KAA5920470.1] and G_KAA5920471__46__1 [KAA5920471.1] and G_KAA5920473__46__1 [KAA5920473.1]

37. Sodium proton antiporter (H:NA is 2) (periplasm)
   2 H+ [periplasm] + Sodium [cytoplasm] → 2 H+ [cytoplasm] + Sodium [periplasm]
   Genes: G_KAA5923263__46__1 [KAA5923263.1]

38. Selenatenate transport via ABC system (periplasm)
   ATP [cytoplasm] + Selenate [periplasm] + H2O [cytoplasm] → H+ [cytoplasm] + ADP [cytoplasm] + Phosphate [cytoplasm] + Selenate [cytoplasm]
   Genes: G_KAA5926613__46__1 [KAA5926613.1] or G_KAA5926612__46__1 [KAA5926612.1]

39. Cyanide sulfurtransferase (periplasmic), EC 2.8.1.1
   Hydrogen cyanide + Thiosulfate → Thiocyanate + H+ + Sulfite  (periplasm)
   Genes: G_KAA5921127__46__1 [KAA5921127.1]

40. Ferric-dicitrate transport via ABC system (periplasm)
   ATP [cytoplasm] + H2O [cytoplasm] + Fe(III)hydroxamate [periplasm] → H+ [cytoplasm] + ADP [cytoplasm] + Phosphate [cytoplasm] + Fe(III)hydroxamate [cytoplasm]
   Genes: G_KAA5923241__46__1 [KAA5923241.1] and G_KAA5926615__46__1 [KAA5926615.1]

41. Iron transport from ferric-dicitrate via ABC system (periplasm)
   ATP [cytoplasm] + H2O [cytoplasm] + Fe(III)dicitrate [periplasm] → H+ [cytoplasm] + ADP [cytoplasm] + Phosphate [cytoplasm] + Iron (Fe3+) [cytoplasm] + 2 Citrate [cytoplasm]
   Genes: G_KAA5926615__46__1 [KAA5926615.1] and G_KAA5923241__46__1 [KAA5923241.1]

42. Calcium (Ca+2) transport out via proton antiport (periplasm)
   H+ [periplasm] + Calcium [cytoplasm] → Calcium [periplasm] + H+ [cytoplasm]
   Genes: G_KAA5926073__46__1 [KAA5926073.1]

43. Sodium transport out via proton antiport (cytoplasm to periplasm)
   H+ [periplasm] + Sodium [cytoplasm] → H+ [cytoplasm] + Sodium [periplasm]
   Genes: G_KAA5926073__46__1 [KAA5926073.1]

44. 23dhbsz3 Fe III transport via ABC system periplasm
   ATP [cytoplasm] + H2O [cytoplasm] + 2-3-dihydroxybenzoylserine trimer-Fe-III [periplasm] → H+ [cytoplasm] + ADP [cytoplasm] + Phosphate [cytoplasm] + 2-3-dihydroxybenzoylserine trimer-Fe-III [cytoplasm]
   Genes: G_KAA5923241__46__1 [KAA5923241.1] and G_KAA5926615__46__1 [KAA5926615.1] and G_KAA5925128__46__1 [KAA5925128.1] and G_KAA5926614__46__1 [KAA5926614.1]

45. Fe(III)-(2,3-dihydroxybenzoylserine)3 reductase via NADPH
   NADPH + 2 2-3-dihydroxybenzoylserine trimer-Fe-III → 3 H+ + 2 Fe2+ + NADP+ + 2 2-3-dihydroxybenzoylserine trimer  (cytoplasm)
   Genes: G_KAA5922780__46__1 [KAA5922780.1]

46. Ferrichrome transport via ABC system (periplasm), EC 3.6.3.34
   ATP [cytoplasm] + Ferrichrome [periplasm] + H2O [cytoplasm] → H+ [cytoplasm] + ADP [cytoplasm] + Phosphate [cytoplasm] + Ferrichrome [cytoplasm]
   Genes: G_KAA5923241__46__1 [KAA5923241.1] and G_KAA5926615__46__1 [KAA5926615.1] and G_KAA5925128__46__1 [KAA5925128.1]

47. Silver transport out via proton antiport
   H+ [extracellular] + Silver [cytoplasm] → Silver [extracellular] + H+ [cytoplasm]
   Genes: G_KAA5922488__46__1 [KAA5922488.1] and G_KAA5919853__46__1 [KAA5919853.1] and G_KAA5921599__46__1 [KAA5921599.1]

48. FMNH2-dependent monooxygenase (methanesulfonate), EC 1.14.14.34, 1.14.14.5
   O2 + Reduced FMN + Methanesulfonate → H+ + Formaldehyde + Sulfite + H2O + FMN  (cytoplasm)
   Genes: G_KAA5919896__46__1 [KAA5919896.1]

49. FMNH2-dependent monooxygenase (sulfoacetate)
   O2 + Sulfoacetate + Reduced FMN → H+ + Sulfite + Glyoxylate + H2O + FMN  (cytoplasm)
   Genes: G_KAA5919896__46__1 [KAA5919896.1]

50. FMNH2-dependent monooxygenase (butanesulfonate), EC 1.14.14.5
   O2 + Butanesulfonate + Reduced FMN → Butanal + H+ + Sulfite + H2O + FMN  (cytoplasm)
   Genes: G_KAA5919896__46__1 [KAA5919896.1]

51. FMNH2-dependent monooxygenase (ethanesulfonate)
   O2 + Reduced FMN + Ethanesulfonate → H+ + Sulfite + H2O + FMN + Acetaldehyde  (cytoplasm)
   Genes: G_KAA5919896__46__1 [KAA5919896.1]

52. FMNH2-dependent monooxygenase, EC 1.14.14.5
   O2 + Isethionic acid + Reduced FMN → H+ + Sulfite + H2O + FMN + Glycolaldehyde  (cytoplasm)
   Genes: G_KAA5919896__46__1 [KAA5919896.1]

53. Fe-enterobactin transport via ABC system (periplasm), EC 3.6.3.34
   ATP [cytoplasm] + H2O [cytoplasm] + Fe-enterobactin [periplasm] → H+ [cytoplasm] + ADP [cytoplasm] + Phosphate [cytoplasm] + Fe-enterobactin [cytoplasm]
   Genes: (G_KAA5923241__46__1 [KAA5923241.1] and G_KAA5926615__46__1 [KAA5926615.1] and G_KAA5925128__46__1 [KAA5925128.1]) or G_KAA5926614__46__1 [KAA5926614.1]

54. Fe-enterobactin reduction via nadph
   NADPH + 2 Fe-enterobactin → H+ + 2 Fe2+ + NADP+ + 2 Enterochelin  (cytoplasm)
   Genes: G_KAA5922780__46__1 [KAA5922780.1]

55. Mercury (Hg+2) transport out via proton antiport (periplasm)
   H+ [periplasm] + Mercury charged 2 [cytoplasm] → H+ [cytoplasm] + Mercury charged 2 [periplasm]
   Genes: G_KAA5925292__46__1 [KAA5925292.1]

56. Mercury (Hg+2) ABC transporter (periplasm)
   Mercury charged 2 [cytoplasm] + ATP [cytoplasm] + H2O [cytoplasm] → H+ [cytoplasm] + ADP [cytoplasm] + Phosphate [cytoplasm] + Mercury charged 2 [periplasm]
   Genes: G_KAA5924854__46__1 [KAA5924854.1]

57. Copper (Cu +1) ABC transporter (periplasm), EC 3.6.3.54
   ATP [cytoplasm] + H2O [cytoplasm] + Cu+ [cytoplasm] → H+ [cytoplasm] + ADP [cytoplasm] + Phosphate [cytoplasm] + Cu+ [periplasm]
   Genes: G_KAA5924854__46__1 [KAA5924854.1]

58. Potassium transport in via proton symport (periplasm)
   H+ [periplasm] + Potassium [periplasm] → H+ [cytoplasm] + Potassium [cytoplasm]
   Genes: G_KAA5922641__46__1 [KAA5922641.1] or G_KAA5922640__46__1 [KAA5922640.1]

59. Potassium transport out via proton antiport (periplasm)
   H+ [periplasm] + Potassium [cytoplasm] → H+ [cytoplasm] + Potassium [periplasm]
   Genes: G_KAA5926073__46__1 [KAA5926073.1]

60. Potassium ABC transporter (periplasm), EC 3.6.3.10, 3.6.3.12
   ATP [cytoplasm] + H2O [cytoplasm] + Potassium [periplasm] → H+ [cytoplasm] + ADP [cytoplasm] + Phosphate [cytoplasm] + Potassium [cytoplasm]
   Genes: G_KAA5921706__46__1 [KAA5921706.1] and G_KAA5921705__46__1 [KAA5921705.1] and (G_KAA5921704__46__1 [KAA5921704.1] or G_KAA5921704__46__1 [KAA5921704.1])

61. Nickel transport via ABC system (uptake, periplasm), EC 3.6.3.24
   ATP [cytoplasm] + Nickel [periplasm] + H2O [cytoplasm] → H+ [cytoplasm] + Nickel [cytoplasm] + ADP [cytoplasm] + Phosphate [cytoplasm]
   Genes: G_KAA5921855__46__1 [KAA5921855.1]

62. Nickle (Ni+2) ABC transporter (periplasm), EC 3.6.3.24
   Nickel [cytoplasm] + ATP [cytoplasm] + H2O [cytoplasm] → H+ [cytoplasm] + ADP [cytoplasm] + Phosphate [cytoplasm] + Nickel [periplasm]
   Genes: G_KAA5924854__46__1 [KAA5924854.1]

63. Nickel (+2) transport in via permease (no H+)
   Nickel [periplasm] → Nickel [cytoplasm]
   Genes: G_KAA5926158__46__1 [KAA5926158.1]

64. Nickle (Ni+2) transport out via proton antiport (periplasm)
   Nickel [cytoplasm] + H+ [periplasm] → H+ [cytoplasm] + Nickel [periplasm]
   Genes: G_KAA5925292__46__1 [KAA5925292.1] or G_KAA5921035__46__1 [KAA5921035.1]

65. Copper (Cu+2) ABC transporter (periplasm), EC 3.6.3.4
   ATP [cytoplasm] + Copper [cytoplasm] + H2O [cytoplasm] → Copper [periplasm] + H+ [cytoplasm] + ADP [cytoplasm] + Phosphate [cytoplasm]
   Genes: G_KAA5924854__46__1 [KAA5924854.1] or G_KAA5924570__46__1 [KAA5924570.1] or G_KAA5926230__46__1 [KAA5926230.1] or G_KAA5926446__46__1 [KAA5926446.1]

66. Copper transport in via permease (no H+)
   Copper [periplasm] → Copper [cytoplasm]
   Genes: G_KAA5922927__46__1 [KAA5922927.1]

67. Cadmium (Cd+2) ABC transporter (periplasm), EC 3.6.3.46, 3.6.3.3
   Cadmium [cytoplasm] + ATP [cytoplasm] + H2O [cytoplasm] → H+ [cytoplasm] + Cadmium [periplasm] + ADP [cytoplasm] + Phosphate [cytoplasm]
   Genes: G_KAA5924570__46__1 [KAA5924570.1] or G_KAA5924854__46__1 [KAA5924854.1]

68. Cadmium (+2) transport in via permease (no H+)
   Cadmium [periplasm] → Cadmium [cytoplasm]
   Genes: G_KAA5922927__46__1 [KAA5922927.1]

69. Cadmium (Cd+2) transport out via proton antiport (periplasm)
   Cadmium [cytoplasm] + H+ [periplasm] → H+ [cytoplasm] + Cadmium [periplasm]
   Genes: G_KAA5921035__46__1 [KAA5921035.1]

70. Zinc transport in via permease (no H+)
   Zinc [periplasm] → Zinc [cytoplasm]
   Genes: G_KAA5922927__46__1 [KAA5922927.1]

71. Zinc (Zn+2) transport out via proton antiport (periplasm)
   H+ [periplasm] + Zinc [cytoplasm] → H+ [cytoplasm] + Zinc [periplasm]
   Genes: G_KAA5921035__46__1 [KAA5921035.1]

72. Zinc (Zn+2) transport via ABC system (periplasm), EC 3.6.3.5
   Zinc [periplasm] + ATP [cytoplasm] + H2O [cytoplasm] → H+ [cytoplasm] + ADP [cytoplasm] + Phosphate [cytoplasm] + Zinc [cytoplasm]
   Genes: G_KAA5922495__46__1 [KAA5922495.1] and G_KAA5922496__46__1 [KAA5922496.1] and G_KAA5922494__46__1 [KAA5922494.1]

73. Zinc (Zn+2) ABC transporter, efflux (periplasm), EC 3.6.3.5
   Zinc [cytoplasm] + ATP [cytoplasm] + H2O [cytoplasm] → H+ [cytoplasm] + ADP [cytoplasm] + Phosphate [cytoplasm] + Zinc [periplasm]
   Genes: G_KAA5924854__46__1 [KAA5924854.1]

74. Cobalt transport in via permease (no H+)
   Co2+ [periplasm] → Co2+ [cytoplasm]
   Genes: G_KAA5926158__46__1 [KAA5926158.1]

75. Cobalt (Co+2) transport out via proton antiport (periplasm)
   H+ [periplasm] + Co2+ [cytoplasm] → H+ [cytoplasm] + Co2+ [periplasm]
   Genes: G_KAA5921035__46__1 [KAA5921035.1]

76. Cobalt (Co+2) ABC transporter (periplasm)
   ATP [cytoplasm] + Co2+ [cytoplasm] + H2O [cytoplasm] → H+ [cytoplasm] + ADP [cytoplasm] + Phosphate [cytoplasm] + Co2+ [periplasm]
   Genes: G_KAA5924854__46__1 [KAA5924854.1]

77. Manganese transport in via permease (no H+)
   Manganese [periplasm] → Manganese [cytoplasm]
   Genes: G_KAA5922927__46__1 [KAA5922927.1]

78. Manganese (Mn+2) transport out via proton antiport (periplasm)
   Manganese [cytoplasm] + H+ [periplasm] → H+ [cytoplasm] + Manganese [periplasm]
   Genes: G_KAA5921035__46__1 [KAA5921035.1]

Subsystem: Inorganic Ion Transport and Metabolism